Phenylalanine metabolism in Helicobacter pylori PMSS1
Subsystem of 1431450.3 (emmamglass/Bacterial_Pathogens_GENRE_Database), a genome-scale metabolic model of Helicobacter pylori PMSS1. It holds 7 reactions and 6 genes.
The model file names no subsystems; reactions are grouped by the subsystem or pathway that their identifiers have in BiGG, VMH, KEGG or MetaCyc, so a group may be only a fragment of its pathway.
The model names genes by KEGG entries, such as hpl:HPB8_605. These are probably homologs, not this organism's own genes.

reaction | equation | compartment | EC | gene rule | PMID
rxn05991_c: D-phenylalanine:(acceptor) oxidoreductase (deaminating) | D-Phenylalanine + H2O + A ⇌ Phenylpyruvate + NH3 + AH2 | cytosol | 1.4.99.1 | hpl:HPB8_605 | -
rxn38254_c: Phenylalanine Transaminase | L-Glutamate + Phenylpyruvate ⇌ L-Phenylalanine + 2-Oxoglutarate | cytosol | 2.6.1.1, 2.6.1.5, 2.6.1.57 | hpyb:HPOKI102_03655 | -
rxn32389_c: 2-phenylacetamide amidohydrolase | 2-Phenylacetamide + H2O + H+ ⇌ NH3 + PACT | cytosol | 3.5.1.4 | hpa:HPAG1_0296 | -
rxn30045_c: Phenylacetate-Coa Ligase | PACT + ATP + CoA → Phenylacetyl-CoA + PPi + AMP + 2 H+ | cytosol | 6.2.1.30 | dwd:DSCW_47150 | -
rxn04604_c: 2-hydroxy-6-ketononotrienedioate hydrolase | 2-Hydroxy-6-ketononatrienedioate + H2O → H+ + Fumarate + Oxopent-4-enoate | cytosol | 3.7.1.-, 3.7.1.14 | crx:CRECT_1183 | -
rxn01893_c: 2-oxopent-4-enoate hydratase | Oxopent-4-enoate + H2O ⇌ 4-Hydroxy-2-oxovalerate | cytosol | 4.2.1.80 | ebw:BWG_0239 | -
rxn01895_c: 2-Hydroxy-6-Oxonona-2,4-Diene-1,9-Dioate Succinylhydrolase | 2-Hydroxy-6-oxonona-2,4-diene-1,9-dioate + H2O → Succinate + H+ + Oxopent-4-enoate | cytosol | 3.7.1.-, 3.7.1.14 | crx:CRECT_1183 | -